Pathway: Nitrogen cycle - Campylobacter insulaenigrae
KEGG pathway cis01310
Organism: Campylobacter insulaenigrae (Prokaryotes > Bacteria > Campylobacterota > Campylobacter)
Derived from the reference map by orthology, which does not show that the pathway is active here.
Class: Pathway map

Dissimilatory nitrate reduction, nitrate => ammonia (module M00530, complete in this genome):
Step 1: Nitrate => Nitrite. Nitrite + Acceptor + H2O <=> Nitrate + Reduced acceptor (R00798, EC 1.7.99.-). Catalysed by nitrate reductase (cytochrome): napA (CINS_0982); nitrate reductase (cytochrome), electron transfer subunit: napB (CINS_0979). Alternatively: 2 Ferrocytochrome + Nitrate <=> 2 Ferricytochrome + Nitrite + H2O (R03071, EC 1.9.6.1). Catalysed by nitrate reductase (cytochrome): napA.
Step 2: Nitrite => Ammonia. Ammonia + 2 H2O + 6 Ferricytochrome c <=> Nitrite + 6 Ferrocytochrome c + 6 H+ (R05712, EC 1.7.2.2). Catalysed by nitrite reductase (cytochrome c-552): nrfA (CINS_0988); cytochrome c nitrite reductase small subunit: nrfH (CINS_0987).

Modules complete in this genome:
* Dissimilatory nitrate reduction, nitrate => ammonia (M00530)
